Cardiolipin Biosynthesis CL(i-15:0/a-17:0/i-18:0/22:0) (SMP0422501, PW435849)

Organism: Mus musculus
Category: Metabolite Pathway / Metabolic
Propagated by homology from PW374911

Summary:
Cardiolipin (CL) is an important component of the inner mitochondrial membrane where it constitutes about 20% of the total lipid composition. It is essential for the optimal function of numerous enzymes that are involved in mitochondrial energy metabolism (Wikipedia). Cardiolipin biosynthesis occurs mainly in the mitochondria, but there also exists an alternative synthesis route for CDP-diacylglycerol that takes place in the endoplasmic reticulum. This second route may supplement this pathway. All membrane-localized enzymes are coloured dark green in the image. First, dihydroxyacetone phosphate (or glycerone phosphate) from glycolysis is used by the cytosolic enzyme glycerol-3-phosphate dehydrogenase [NAD(+)] to synthesize sn-glycerol 3-phosphate. Second, the mitochondrial outer membrane enzyme glycerol-3-phosphate acyltransferase esterifies an acyl-group to the sn-1 position of sn-glycerol 3-phosphate to form 1-acyl-sn-glycerol 3-phosphate (lysophosphatidic acid or LPA). Third, the enzyme 1-acyl-sn-glycerol-3-phosphate acyltransferase converts LPA into phosphatidic acid (PA or 1,2-diacyl-sn-glycerol 3-phosphate) by esterifying an acyl-group to the sn-2 position of the glycerol backbone. PA is then transferred to the inner mitochondrial membrane to continue cardiolipin synthesis. Fourth, magnesium-dependent phosphatidate cytidylyltransferase catalyzes the conversion of PA into CDP-diacylglycerol. Fifth, CDP-diacylglycerol--glycerol-3-phosphate 3-phosphatidyltransferase synthesizes phosphatidylglycerophosphate (PGP). Sixth, phosphatidylglycerophosphatase and protein-tyrosine phosphatase dephosphorylates PGP to form phosphatidylglycerol (PG). Last, cardiolipin synthase catalyzes the synthesis of cardiolipin by transferring a phosphatidyl group from a second CDP-diacylglycerol to PG. It requires a divalent metal cation cofactor.

Proteins:
Glycerol-3-phosphate dehydrogenase [NAD(+)], cytoplasmic (Gpd1, P13707); Glycerol-3-phosphate dehydrogenase [NAD(+)], cytoplasmic (Gpd1, Q5DTS5); 1-Acyl-sn-glycerol-3-phosphate acyltransferase epsilon (Agpat5, Q9D1E8); 1-acyl-sn-glycerol-3-phosphate acyltransferase epsilon (Agpat5, Q8CGN6); Phosphatidate cytidylyltransferase 2 (Cds2, Q99L43); Phosphatidate cytidylyltransferase 2 (Cds2, Q6NSU1); CDP-diacylglycerol--glycerol-3-phosphate 3-phosphatidyltransferase, mitochondrial (Pgs1, Q8BHF7); CDP-diacylglycerol--glycerol-3-phosphate 3-phosphatidyltransferase, mitochondrial (Pgs1, Q8R4R7); Phosphatidylglycerophosphatase and protein-tyrosine phosphatase 1 (Ptpmt1, Q66GT5); Phosphatidylglycerophosphatase and protein-tyrosine phosphatase 1 (Ptpmt1, Q9D622); Glycerol-3-phosphate acyltransferase; Cardiolipin synthase

Genes in the diagram:
Gpam, Crls1

Metabolites:
Anteisoheptadecanoyl-CoA; CDP-DG(i-15:0/a-17:0); Coenzyme A; Cytidine monophosphate; Cytidine triphosphate; Dihydroxyacetone phosphate; Glycerol 3-phosphate; Hydrogen Ion; Isopentadecanoyl-CoA; LysoPA(i-15:0/0:0); NAD; NADH; PG(16:0/16:0); Phosphate; Pyrophosphate; Water

Reactions among these elements:
1. Dihydroxyacetone phosphate + NADH => Glycerol 3-phosphate + NAD; catalysed by Glycerol-3-phosphate dehydrogenase [NAD(+)], cytoplasmic (Gpd1)
2. Isopentadecanoyl-CoA + Glycerol 3-phosphate => Coenzyme A + LysoPA(i-15:0/0:0); catalysed by Glycerol-3-phosphate acyltransferase

References:
PMID 3027100, PMID 3755721, PMID 3015943, PMID 1721057, PMID 16682971, PMID 16141072